One subsystem of Lactobacillus paracasei subsp. paracasei Lpp71 (Tjmoutinho/Lactobacillus), a genome-scale metabolic model of Lacticaseibacillus paracasei subsp. paracasei Lpp71: 8 reactions and 12 genes.
The model file names no subsystems; reactions are grouped by the subsystem or pathway that their identifiers have in BiGG, VMH, KEGG or MetaCyc, so a group may be only a fragment of its pathway.

reaction | equation | compartment | EC | gene rule | PMID
(S)-2-Methyl-3-oxopropanoyl-CoA:pyruvate carboxyltransferase | Pyruvate + D-methylmalonyl-CoA <=> Oxaloacetate + Propionyl-CoA | cytosol | 2.1.3.1 | 1256207_._3_._peg_._1903 | -
Malonyl-CoA:pyruvate carboxytransferase | Pyruvate + Malonyl-CoA <=> Acetyl-CoA + Oxaloacetate | cytosol | 2.1.3.1 | 1256207_._3_._peg_._1903 | -
propanoyl-CoA:formate C-propanoyltransferase | CoA + 2-Oxobutyrate <=> Formate + Propionyl-CoA | cytosol | 2.3.1.-, 2.3.1.54 | 1256207_._3_._peg_._2151 | -
propanoyl-CoA:phosphate propanoyltransferase | Phosphate + Propionyl-CoA <=> CoA + Propionyl phosphate | cytosol | 2.3.1.-, 2.3.1.222, 2.3.1.8 | 1256207_._3_._peg_._2192 | -
ATP:propanoate phosphotransferase | ATP + Propionate <=> ADP + Propionyl phosphate | cytosol | 2.7.2.1, 2.7.2.15 | 1256207_._3_._peg_._1758 or 1256207_._3_._peg_._1940 | -
3-oxopropanoate:NADP+ oxidoreductase (CoA-malonylating) | NADP + CoA + 3-Oxopropanoate <=> NADPH + H+ + Malonyl-CoA | cytosol | 1.2.1.-, 1.2.1.18, 1.2.1.75 | 1256207_._3_._peg_._33 | -
(S)-Methylmalonyl-CoA hydrolase | H2O + D-methylmalonyl-CoA <=> CoA + H+ + Methylmalonate | cytosol | 3.1.2.17 | 1256207_._3_._peg_._1021 | -
2-Hydroxybutyrate:NAD+ oxidoreductase | NAD + 2-Hydroxybutyrate <=> NADH + H+ + 2-Oxobutyrate | cytosol | 1.1.1.27 | 1256207_._3_._peg_._1712 or 1256207_._3_._peg_._1713 or 1256207_._3_._peg_._2283 or 1256207_._3_._peg_._314 or 1256207_._3_._peg_._597 | -

Genes: 1256207_._3_._peg_._1903, 1256207_._3_._peg_._2151, 1256207_._3_._peg_._33, 1256207_._3_._peg_._2192, 1256207_._3_._peg_._1758, 1256207_._3_._peg_._1940, 1256207_._3_._peg_._1021, 1256207_._3_._peg_._1712, 1256207_._3_._peg_._1713, 1256207_._3_._peg_._2283, 1256207_._3_._peg_._314, 1256207_._3_._peg_._597

Subsystem: Propanoate metabolism